A KEGG organism pathway
Organism: Erythrobacter sp. 3-20A1M (Prokaryotes > Bacteria > Alphaproteobacteria > Erythrobacter)
Projected from a reference pathway through KEGG orthologs, so not all of it need apply to this organism.
Only part of this genome's gene assignments is listed here.

[Reactions]
* D-Glucose 1-phosphate => UDP-glucose. UTP + D-Glucose 1-phosphate <=> Diphosphate + UDP-glucose (R00289, EC 2.7.7.9). Catalysed by UTP--glucose-1-phosphate uridylyltransferase: galU (F7D01_05925).
* D-Glucose 1-phosphate <=> D-Glucose 6-phosphate (R08639, EC 5.4.2.2). Catalysed by phosphoglucomutase: F7D01_05410.
* D-Glucose => D-Glucose 6-phosphate. ATP + D-Glucose <=> ADP + D-Glucose 6-phosphate (R00299, EC 2.7.1.2). Catalysed by glucokinase: glk (F7D01_04500).
* alpha,alpha-Trehalose => D-Glucose. alpha,alpha-Trehalose + H2O <=> 2 D-Glucose (R00010, EC 3.2.1.28). Catalysed by alpha,alpha-trehalase: treF (F7D01_10570).
* D-Glucose 6-phosphate <=> D-Fructose 6-phosphate (R00771, EC 5.3.1.9). Catalysed by glucose-6-phosphate isomerase: F7D01_13280.
* UDP-glucose + D-Glucose 6-phosphate => alpha,alpha'-Trehalose 6-phosphate. UDP-glucose + alpha-D-Glucose 6-phosphate <=> UDP + alpha,alpha'-Trehalose 6-phosphate (R02737, EC 2.4.1.15). Catalysed by trehalose 6-phosphate synthase: F7D01_13150.
* alpha,alpha'-Trehalose 6-phosphate => alpha,alpha-Trehalose. alpha,alpha'-Trehalose 6-phosphate + H2O <=> alpha,alpha-Trehalose + Orthophosphate (R02778, EC 3.1.3.12). Catalysed by trehalose 6-phosphate phosphatase: otsB (F7D01_13140).
* Cellobiose => D-Glucose. Cellobiose + H2O <=> 2 D-Glucose (R00306, EC 3.2.1.21). Catalysed by beta-glucosidase: F7D01_09485, bglX (F7D01_10905), F7D01_13025, F7D01_13030, F7D01_13095; beta-glucosidase: F7D01_10535, F7D01_10540.
* Cellodextrin => Cellobiose + D-Glucose. Cellodextrin + (n-2) H2O <=> (n-2) D-Glucose + Cellobiose (R02887, EC 3.2.1.21). Catalysed by beta-glucosidase: F7D01_09485, bglX, F7D01_13025, F7D01_13030, F7D01_13095; beta-glucosidase: F7D01_10535, F7D01_10540.
* Maltose => D-Glucose. Maltose + H2O <=> 2 D-Glucose (R00028, EC 3.2.1.20). Catalysed by alpha-glucosidase: F7D01_04780, F7D01_04785, F7D01_10915.
* UDP-glucose => Sucrose 6'-phosphate. UDP-glucose + D-Fructose 6-phosphate <=> UDP + Sucrose 6'-phosphate (R00766, EC 2.4.1.14). Catalysed by sucrose-phosphate synthase: F7D01_11430.
* Sucrose => D-Glucose + D-Fructose. Sucrose + H2O <=> D-Fructose + D-Glucose (R00801, EC 3.2.1.20). Catalysed by alpha-glucosidase: F7D01_04780, F7D01_04785, F7D01_10915.
* D-Fructose => D-Fructose 6-phosphate. ATP + D-Fructose <=> ADP + D-Fructose 6-phosphate (R00760, EC 2.7.1.4). Catalysed by fructokinase: F7D01_13105.
* beta-D-Glucoside => D-Glucose. beta-D-Glucoside + H2O <=> D-Glucose + ROH (R03527, EC 3.2.1.21). Catalysed by beta-glucosidase: F7D01_09485, bglX, F7D01_13025, F7D01_13030, F7D01_13095; beta-glucosidase: F7D01_10535, F7D01_10540.

Name of this pathway: Starch and sucrose metabolism - Erythrobacter sp. 3-20A1M
KEGG pathway eryz00500
Class: Metabolism > Carbohydrate metabolism
